Glyoxylate and dicarboxylate metabolism in Brucella abortus (strain S19)
Subsystem of Path2Models BMID000000140837, a genome-scale metabolic model of Brucella abortus (strain S19). It holds 31 reactions and 51 genes.
The model assigns no subsystems; reactions are grouped by the KEGG pathway of their KEGG reaction, so a group may be only a fragment of its pathway. Arrows are two-way because the pipeline did not curate directions.

reaction | equation | compartment | EC | gene rule | PMID
isocitrate hydro-lyase (cis-aconitate-forming) | H2O + cis-aconitate(3-) <=> isocitrate(3-) | intracellular | 4.2.1.3 | BAbS19_I00850 | -
isocitrate glyoxylate-lyase (succinate-forming) | isocitrate(3-) <=> succinate(2-) + glyoxylate | intracellular | 4.1.3.1 | BAbS19_I15240 | -
acetyl-CoA:glyoxylate C-acetyltransferase (thioester-hydrolysing, carboxymethyl-forming) | H2O + acetyl-CoA(4-) + glyoxylate <=> H(+) + CoA + (S)-malate | intracellular | 2.3.3.9, 4.1.3.2 | BAbS19_I15560 or MetaCyc_GHI6_1554_MONOMER | -
(S)-malate:NAD+ oxidoreductase | H(+) + NADH(2-) + oxaloacetate <=> NAD(+) + (S)-malate | intracellular | 1.1.1.299, 1.1.1.37, 1.1.1.38 | BAbS19_I18080 | -
(S)-Malate:CoA ligase (ADP-forming) | CoA + ATP + (S)-malate <=> (S)-malyl-CoA + ADP + phosphate | intracellular | 6.2.1.9 | MetaCyc_GHI6_1813_MONOMER | -
(3S)-3-carboxy-3-hydroxypropanoyl-CoA glyoxylate-lyase (acetyl-CoA-forming) | acetyl-CoA(4-) + glyoxylate <=> (S)-malyl-CoA | intracellular | 4.1.3.24 | - | -
D-Glycerate:NAD+ 2-oxidoreductase | H(+) + NADH(2-) + 3-hydroxypyruvate <=> D-glycerate + NAD(+) | intracellular | 1.1.1.26, 1.1.1.29, 1.1.1.79, 1.1.1.81 | BAbS19_I00050 or BAbS19_I03550 or BAbS19_I20390 or MetaCyc_GHI6_2290_MONOMER or MetaCyc_GHI6_349_MONOMER | -
D-Glycerate:NADP+ 2-oxidoreductase | H(+) + 3-hydroxypyruvate + NADPH <=> D-glycerate + NADP(+) | intracellular | 1.1.1.79, 1.1.1.81, 1.1.1.92 | BAbS19_I00050 or BAbS19_I03550 or BAbS19_I20390 or MetaCyc_GHI6_349_MONOMER | -
glycolate:NADP+ oxidoreductase | H(+) + NADPH + glyoxylate <=> glycolate + NADP(+) | intracellular | 1.1.1.26, 1.1.1.79 | BAbS19_I00050 or BAbS19_I20390 or BAbS19_II01650 or BAbS19_II01660 or BAbS19_II01670 | -
Glycolate:oxygen 2-oxidoreductase | hydrogen peroxide + glyoxylate <=> glycolate + dioxygen | intracellular | 1.1.3.-, 1.1.3.15 | BAbS19_II01650 or BAbS19_II01660 or BAbS19_II01670 or BAbS19_I00050 or BAbS19_I20390 | -
Glycolate:NAD+ oxidoreductase | H(+) + NADH(2-) + glyoxylate <=> glycolate + NAD(+) | intracellular | 1.1.1.26, 1.1.1.29, 1.1.1.79 | BAbS19_I20390 or BAbS19_I00050 or BAbS19_II01650 or BAbS19_II01660 or BAbS19_II01670 | -
2-Phosphoglycolate phosphohydrolase | H2O + 2-phosphonatoglycolate(3-) <=> glycolate + phosphate | intracellular | 3.1.3.18 | BAbS19_I02880 or BAbS19_I09460 or BAbS19_I09520 or MetaCyc_GHI6_946_MONOMER | -
glycolate:acceptor 2-oxidoreductase | AH2 + glyoxylate <=> glycolate + an oxidized electron acceptor | intracellular | 1.1.99.14 | BAbS19_I00050 or BAbS19_I20390 or BAbS19_II01650 or BAbS19_II01660 or BAbS19_II01670 or MetaCyc_GHI6_2220_MONOMER | -
glycine synthase | glycine + (6S)-5,6,7,8-tetrahydrofolate + NAD(+) <=> NADH(2-) + CO(2) + NH4(+) + (6R)-5,10-methylenetetrahydrofolate | intracellular | 1.4.4.2, 1.8.1.4, 2.1.2.10 | BAbS19_II04840 or BAbS19_II04830 or MetaCyc_GHI6_2526_MONOMER | -
5,10-Methylenetetrahydrofolate:glycine hydroxymethyltransferase | (6R)-5,10-methylenetetrahydrofolate + H2O + glycine <=> L-serine + (6S)-5,6,7,8-tetrahydrofolate | intracellular | 2.1.2.1 | BAbS19_I07360 or BAbS19_II04830 or MetaCyc_GHI6_726_MONOMER | -
L-Serine:glyoxylate aminotransferase | L-serine + glyoxylate <=> glycine + 3-hydroxypyruvate | intracellular | 2.6.1.45 | BAbS19_I07360 | -
hydroxypyruvate aldose-ketose-isomerase | 3-hydroxypyruvate <=> 2-hydroxy-3-oxopropanoate | intracellular | 5.3.1.22 | BAbS19_II01350 | -
10-Formyltetrahydrofolate amidohydrolase | H2O + 10-formyltetrahydrofolate(2-) <=> H(+) + formate + (6S)-5,6,7,8-tetrahydrofolate | intracellular | 3.5.1.10 | BAbS19_II03090 or MetaCyc_GHI6_2358_MONOMER | -
N-Formyl-L-glutamate amidohydrolase | formate + L-glutamate <=> N-formyl-L-glutamate(2-) + H2O | intracellular | 3.5.1.68 | MetaCyc_GHI6_2098_MONOMER or MetaCyc_GHI6_2337_MONOMER or MetaCyc_GHI6_1647_MONOMER | -
L-Glutamate:ammonia ligase (ADP-forming) | H(+) + L-glutamine zwitterion + ADP + phosphate <=> NH4(+) + ATP + L-glutamate | intracellular | 6.3.1.2 | BAbS19_I09480 or BAbS19_II04450 or BAbS19_II04780 or BAbS19_II07970 or MetaCyc_GHI6_942_MONOMER | -
L-glutamate:ferredoxin oxidoreductase (transaminating) | 2 H(+) + 2 reduced ferredoxin + 2-oxoglutarate + L-glutamine zwitterion <=> 2 oxidized ferredoxin + 2 L-glutamate | intracellular | 1.4.7.1 | MetaCyc_GHI6_2106_MONOMER | -
hydrogen-peroxide:hydrogen-peroxide oxidoreductase | 2 H2O + dioxygen <=> 2 hydrogen peroxide | intracellular | 1.11.1.21, 1.11.1.6 | BAbS19_II07850 or MetaCyc_GHI6_2831_MONOMER | -
4-hydroxy-2-oxoglutarate glyoxylate-lyase (pyruvate-forming) | pyruvate + glyoxylate <=> 4-hydroxy-2-oxoglutarate(2-) | intracellular | 4.1.1.3, 4.1.2.14, 4.1.3.16 | BAbS19_II00780 | -
citrate hydro-lyase (cis-aconitate-forming) | H2O + cis-aconitate(3-) <=> citrate | intracellular | 4.2.1.3, 4.2.1.4 | BAbS19_I00850 or MetaCyc_GHI6_85_MONOMER | -
acetyl-CoA:oxaloacetate C-acetyltransferase (thioester-hydrolysing) | H2O + acetyl-CoA(4-) + oxaloacetate <=> H(+) + CoA + citrate | intracellular | 2.3.3.1, 2.3.3.3, 4.1.3.7 | BAbS19_I10880 or BAbS19_II01560 or BAbS19_II03350 or MetaCyc_GHI6_1081_MONOMER | -
Acetyl-CoA:acetyl-CoA C-acetyltransferase | CoA + acetoacetyl-CoA(4-) <=> 2 acetyl-CoA(4-) | intracellular | 2.3.1.16, 2.3.1.9 | BAbS19_I16650 or BAbS19_II04180 or BAbS19_II07320 | -
(R)-Methylmalonyl-CoA CoA-carbonylmutase | succinyl-CoA(5-) <=> (R)-methylmalonyl-CoA(5-) | intracellular | 5.4.99.2 | BAbS19_I11280 | -
Methylmalonyl-CoA epimerase | (R)-methylmalonyl-CoA(5-) <=> (S)-methylmalonyl-CoA(5-) | intracellular | 5.1.99.1 | BAbS19_I07820 | -
Propanoyl-CoA:carbon-dioxide ligase (ADP-forming) | H(+) + (S)-methylmalonyl-CoA(5-) + ADP + phosphate <=> ATP + bicarbonate + propionyl-CoA(4-) | intracellular | 6.4.1.3 | BAbS19_I11260 or BAbS19_I11270 | -
(2S)-ethylmalonyl-CoA epimerase | (2S)-ethylmalonyl-CoA <=> (S)-ethylmalonyl-CoA | intracellular | 5.1.99.1 | BAbS19_I07820 | -
(3R)-3-Hydroxybutanoyl-CoA hydro-lyase | H2O + crotonoyl-CoA(4-) <=> (R)-3-hydroxybutanoyl-CoA(4-) | intracellular | 1.1.1.36, 4.2.1.55 | - | -